Retinol metabolism in Levilactobacillus koreensis
Subsystem of Lactobacillus koreensis strain 26-25 (Tjmoutinho/Lactobacillus), a genome-scale metabolic model of Levilactobacillus koreensis. It holds 4 reactions and 7 genes.
The model file names no subsystems; reactions are grouped by the subsystem or pathway that their identifiers have in BiGG, VMH, KEGG or MetaCyc, so a group may be only a fragment of its pathway.

reaction | equation | compartment | EC | gene rule | PMID
rxn01701_c: Palmitoyl-CoA:retinol O-acyltransferase | Palmitoyl-CoA + Retinol <-> CoA + Retinol palmitate | cytosol | 2.3.1.76 | 637971_._3_._peg_._271 | -
rxn06160_c: Acyl-CoA:retinol O-acyltransferase | Retinol + Acyl-CoA <-> CoA + H+ + Retinyl ester | cytosol | 2.3.1.76 | 637971_._3_._peg_._271 | -
rxn01530_c: Retinol:NAD+ oxidoreductase | NAD + Retinol <-> NADH + H+ + Retinal | cytosol | 1.1.1.1, 1.1.1.105 | 637971_._3_._peg_._1 or 637971_._3_._peg_._1018 or 637971_._3_._peg_._1047 or 637971_._3_._peg_._1316 or 637971_._3_._peg_._2844 or 637971_._3_._peg_._642 | -
rxn11892_c: Palmitoyl-CoA:retinol O-acyltransferase | Palmitoyl-CoA + 11-cis-Retinol <-> CoA + 11-cis-Retinyl palmitate | cytosol | 2.3.1.76 | 637971_._3_._peg_._271 | -

Genes: 637971_._3_._peg_._271, 637971_._3_._peg_._1, 637971_._3_._peg_._1018, 637971_._3_._peg_._1047, 637971_._3_._peg_._1316, 637971_._3_._peg_._2844, 637971_._3_._peg_._642